One subsystem of m9-EX_fru_e10.0Context_Model (extrevaro/e-merlin), a genome-scale metabolic model of Escherichia coli str. K-12 substr. MG1655: 270 reactions and 7 genes (part 2 of 2).
The model file names no subsystems; reactions are grouped by the subsystem or pathway that their identifiers have in BiGG, VMH, KEGG or MetaCyc, so a group may be only a fragment of its pathway.

134. Glycerol-3-phosphate transport via diffusion (extracellular to periplasm)
   Glycerol 3-phosphate [extracellular space] <=> Glycerol 3-phosphate [periplasm]
   Genes: phoE or ompF or ompN or ompC

135. D-glycerate transport via diffusion (extracellular to periplasm)
   (R)-Glycerate [extracellular space] <=> (R)-Glycerate [periplasm]
   Genes: phoE or ompF or ompN or ompC

136. GTP transport via diffusion (extracellular to periplasm)
   GTP C10H12N5O14P3 [extracellular space] <=> GTP C10H12N5O14P3 [periplasm]
   Genes: phoE or ompF or ompN or ompC

137. Hydrogen peroxide transport via diffusion (external)
   Hydrogen peroxide [extracellular space] <=> Hydrogen peroxide [periplasm]
   Genes: phoE or ompF or ompN or ompC

138. H2O transport via diffusion (extracellular to periplasm)
   H2O [extracellular space] <=> H2O [periplasm]
   Genes: phoE or ompF or ompA or ompG or ompN or ompC or ompL (can also be spontaneous)

139. Glycolate transport via diffusion (extracellular to periplasm)
   Glycolate C2H3O3 [extracellular space] <=> Glycolate C2H3O3 [periplasm]
   Genes: phoE or ompF or ompN or ompC

140. Glycerol transport via diffusion (extracellular to periplasm)
   Glycerol [extracellular space] <=> Glycerol [periplasm]
   Genes: phoE or ompF or ompN or ompC

141. H2s transport via diffusion (extracellular to periplasm)
   Hydrogen sulfide [extracellular space] <=> Hydrogen sulfide [periplasm]
   Genes: phoE or ompF or ompN or ompC

142. Hydrogen transport via diffusion (extracellular to periplasm)
   Hydrogen [extracellular space] <=> Hydrogen [periplasm]
   Genes: phoE or ompF or ompN or ompC

143. 3-hydroxycinnamic acid transport via diffusion (extracellular to periplasm)
   3-hydroxycinnamic acid [extracellular space] <=> 3-hydroxycinnamic acid [periplasm]
   Genes: phoE or ompF or ompN or ompC

144. Glycine transport via diffusion (extracellular to periplasm)
   Glycine [extracellular space] <=> Glycine [periplasm]
   Genes: phoE or ompF or ompN or ompC

145. GMP transport via diffusion (extracellular to periplasm)
   GMP C10H12N5O8P [extracellular space] <=> GMP C10H12N5O8P [periplasm]
   Genes: phoE or ompF or ompN or ompC

146. Mercury (Hg+2) transport via diffusion (extracellular to periplasm)
   Mercury charged 2 Hg [extracellular space] <=> Mercury charged 2 Hg [periplasm]
   Genes: phoE or ompF or ompN or ompC

147. L-histidine transport via diffusion (extracellular to periplasm)
   L-Histidine [extracellular space] <=> L-Histidine [periplasm]
   Genes: phoE or ompF or ompN or ompC

148. L-homoserine transport via diffusion (extracellular to periplasm)
   L-Homoserine [extracellular space] <=> L-Homoserine [periplasm]
   Genes: phoE or ompF or ompN or ompC

149. Guanosine transport via diffusion (extracellular to periplasm)
   Guanosine [extracellular space] <=> Guanosine [periplasm]
   Genes: phoE or ompF or ompN or ompC

150. Glutathione (ox) transport via diffusion (extracellular to periplasm)
   Oxidized glutathione [extracellular space] <=> Oxidized glutathione [periplasm]
   Genes: phoE or ompF or ompN or ompC

151. 3-(3-hydroxyphenyl)propionate transport via diffusion (extracellular to periplasm)
   3-(3-hydroxy-phenyl)propionate [extracellular space] <=> 3-(3-hydroxy-phenyl)propionate [periplasm]
   Genes: phoE or ompF or ompN or ompC

152. Glutathione transport via diffusion (extracellular to periplasm)
   Reduced glutathione [extracellular space] <=> Reduced glutathione [periplasm]
   Genes: phoE or ompF or ompN or ompC

153. Hexanoate transport via diffusion (extracellular to periplasm)
   Hexanoate (n-C6:0) [extracellular space] <=> Hexanoate (n-C6:0) [periplasm]
   Genes: phoE or ompF or ompN or ompC

154. Isethionate transport via diffusion (extracellular to periplasm)
   Isethionic acid [extracellular space] <=> Isethionic acid [periplasm]
   Genes: phoE or ompF or ompN or ompC

155. Hypoxanthine transport via diffusion (extracellular to periplasm)
   Hypoxanthine [extracellular space] <=> Hypoxanthine [periplasm]
   Genes: phoE or ompF or ompN or ompC

156. Proton transport via diffusion (extracellular to periplasm)
   H+ [extracellular space] <=> H+ [periplasm]
   Genes: phoE or ompF or ompN or ompC

157. Potassium transport via diffusion (extracellular to periplasm)
   Potassium [extracellular space] <=> Potassium [periplasm]
   Genes: phoE or ompF or ompN or ompC

158. L-lactate transport via diffusion (extracellular to periplasm)
   L-Lactate [extracellular space] <=> L-Lactate [periplasm]
   Genes: phoE or ompF or ompN or ompC

159. L-alanyl-D-glutamate transport via diffusion (extracellular to periplasm)
   L-alanine-D-glutamate [extracellular space] <=> L-alanine-D-glutamate [periplasm]
   Genes: phoE or ompF or ompN or ompC

160. L-idonate transport via diffusion (extracellular to periplasm)
   L-Idonate [extracellular space] <=> L-Idonate [periplasm]
   Genes: phoE or ompF or ompN or ompC

161. Lipoate transport via diffusion (extracellular to periplasm)
   Lipoate [extracellular space] <=> Lipoate [periplasm]
   Genes: phoE or ompF or ompN or ompC

162. L-alanyl-L-glutamate transport via diffusion (extracellular to periplasm)
   L-alanine-L-glutamate [extracellular space] <=> L-alanine-L-glutamate [periplasm]
   Genes: phoE or ompF or ompN or ompC

163. L-isoleucine transport via diffusion (extracellular to periplasm)
   L-Isoleucine [extracellular space] <=> L-Isoleucine [periplasm]
   Genes: phoE or ompF or ompN or ompC

164. IMP transport via diffusion (extracellular to periplasm)
   IMP C10H11N4O8P [extracellular space] <=> IMP C10H11N4O8P [periplasm]
   Genes: phoE or ompF or ompN or ompC

165. Indole transport via diffusion (extracellular to periplasm)
   Indole [extracellular space] <=> Indole [periplasm]
   Genes: phoE or ompF or ompN or ompC

166. Inositol transport via diffusion (extracellular to periplasm)
   Myo-Inositol [extracellular space] <=> Myo-Inositol [periplasm]
   Genes: phoE or ompF or ompN or ompC

167. Lactose transport via diffusion (extracellular to periplasm)
   Lactose C12H22O11 [extracellular space] <=> Lactose C12H22O11 [periplasm]
   Genes: phoE or ompF or ompN or ompC

168. L-leucine transport via diffusion (extracellular to periplasm)
   L-Leucine [extracellular space] <=> L-Leucine [periplasm]
   Genes: phoE or ompF or ompN or ompC

169. L-lysine transport via diffusion (extracellular to periplasm)
   L-Lysine [extracellular space] <=> L-Lysine [periplasm]
   Genes: phoE or ompF or ompN or ompC

170. L-Lyxose transport via diffusion (extracellular to periplasm)
   L-Lyxose [extracellular space] <=> L-Lyxose [periplasm]
   Genes: phoE or ompF or ompN or ompC

171. D-Malate transport via diffusion (extracellular to periplasm)
   D-Malate [extracellular space] <=> D-Malate [periplasm]
   Genes: phoE or ompF or ompN or ompC

172. Melibiose transport via diffusion (extracellular to periplasm)
   Melibiose C12H22O11 [extracellular space] <=> Melibiose C12H22O11 [periplasm]
   Genes: phoE or ompF or ompN or ompC

173. Methanol transport via diffusion (extracellular to periplasm)
   Methanol [extracellular space] <=> Methanol [periplasm]
   Genes: phoE or ompF or ompN or ompC

174. D-methionine transport via diffusion (extracellular to periplasm)
   D-Methionine [extracellular space] <=> D-Methionine [periplasm]
   Genes: phoE or ompF or ompN or ompC

175. L-methionine S-oxide diffusion (extracellular)
   L-Methionine Sulfoxide [extracellular space] <=> L-Methionine Sulfoxide [periplasm]
   Genes: phoE or ompF or ompN or ompC

176. Malate transport via diffusion (extracellular to periplasm)
   L-Malate [extracellular space] <=> L-Malate [periplasm]
   Genes: phoE or ompF or ompN or ompC

177. L-methionine R-oxide diffusion (extracellular)
   L-methionine-R-sulfoxide [extracellular space] <=> L-methionine-R-sulfoxide [periplasm]
   Genes: phoE or ompF or ompN or ompC

178. Mannose 6-phosphate transport via diffusion (extracellular to periplasm)
   D-Mannose 6-phosphate [extracellular space] <=> D-Mannose 6-phosphate [periplasm]
   Genes: phoE or ompF or ompN or ompC

179. 2-O-alpha-mannosyl-D-glycerate transport via diffusion (extracellular to periplasm)
   2(alpha-D-Mannosyl)-D-glycerate [extracellular space] <=> 2(alpha-D-Mannosyl)-D-glycerate [periplasm]
   Genes: phoE or ompF or ompN or ompC

180. L-methionine transport via diffusion (extracellular to periplasm)
   L-Methionine [extracellular space] <=> L-Methionine [periplasm]
   Genes: phoE or ompF or ompN or ompC

181. D-mannose transport via diffusion (extracellular to periplasm)
   D-Mannose [extracellular space] <=> D-Mannose [periplasm]
   Genes: phoE or ompF or ompN or ompC

182. Magnesium (Mg+2) transport via diffusion (extracellular to periplasm)
   Magnesium [extracellular space] <=> Magnesium [periplasm]
   Genes: phoE or ompF or ompN or ompC

183. Minocycline transport via diffusion (extracellular to periplasm)
   Minocycline [extracellular space] <=> Minocycline [periplasm]
   Genes: phoE or ompF or ompN or ompC

184. S-methyl-L-methionine transport via diffusion (extracellular to periplasm)
   S-Methyl-L-methionine [extracellular space] <=> S-Methyl-L-methionine [periplasm]
   Genes: phoE or ompF or ompN or ompC

185. Molybdate transport via diffusion (extracellular to periplasm)
   Molybdate [extracellular space] <=> Molybdate [periplasm]
   Genes: phoE or ompF or ompN or ompC

186. Mannitol transport via diffusion (extracellular to periplasm)
   D-Mannitol [extracellular space] <=> D-Mannitol [periplasm]
   Genes: phoE or ompF or ompN or ompC

187. Manganese (Mn+2) transport via diffusion (extracellular to periplasm)
   Manganese [extracellular space] <=> Manganese [periplasm]
   Genes: phoE or ompF or ompN or ompC

188. Ammonia transport via diffusion (extracellular to periplasm)
   Ammonium [extracellular space] <=> Ammonium [periplasm]
   Genes: phoE or ompF or ompN or ompC

189. Methanesulfonate transport via diffusion (extracellular to periplasm)
   Methanesulfonate [extracellular space] <=> Methanesulfonate [periplasm]
   Genes: phoE or ompF or ompN or ompC

190. Nitrious oxide transport via diffusion (extracellular to periplasm)
   Nitrous oxide [extracellular space] <=> Nitrous oxide [periplasm]
   Genes: phoE or ompF or ompN or ompC

191. Nickel transport via diffusion (extracellular to periplasm)
   Nickel [extracellular space] <=> Nickel [periplasm]
   Genes: phoE or ompF or ompN or ompC

192. Nicotinic acid transport via diffusion (extracellular to periplasm)
   Nicotinate [extracellular space] <=> Nicotinate [periplasm]
   Genes: phoE or ompF or ompN or ompC

193. NMN transport via diffusion (extracellular to periplasm)
   NMN C11H14N2O8P [extracellular space] <=> NMN C11H14N2O8P [periplasm]
   Genes: phoE or ompF or ompN or ompC

194. Nitrite transport via diffusion (extracellular to periplasm)
   Nitrite [extracellular space] <=> Nitrite [periplasm]
   Genes: phoE or ompF or ompN or ompC

195. Nitrate transport via diffusion (extracellular to periplasm)
   Nitrate [extracellular space] <=> Nitrate [periplasm]
   Genes: phoE or ompF or ompN or ompC

196. Sodium transport via diffusion (extracellular to periplasm)
   Sodium [extracellular space] <=> Sodium [periplasm]
   Genes: phoE or ompF or ompN or ompC

197. Nitric oxide transport via diffusion (extracellular to periplasm)
   Nitric oxide [extracellular space] <=> Nitric oxide [periplasm]
   Genes: phoE or ompF or ompN or ompC

198. Ornithine transport via diffusion (extracellular to periplasm)
   Ornithine [extracellular space] <=> Ornithine [periplasm]
   Genes: phoE or ompF or ompN or ompC

199. Orotate transport via diffusion (extracellular to periplasm)
   Orotate C5H3N2O4 [extracellular space] <=> Orotate C5H3N2O4 [periplasm]
   Genes: phoE or ompF or ompN or ompC

200. Phenethylacetaldehyde transport via diffusion (extracellular to periplasm)
   Phenylacetaldehyde [extracellular space] <=> Phenylacetaldehyde [periplasm]
   Genes: phoE or ompF or ompN or ompC

201. Superoxide anion transport via diffusion (extracellular to periplasm)
   Superoxide anion [extracellular space] <=> Superoxide anion [periplasm]
   Genes: phoE or ompF or ompN or ompC

202. Oxygen transport via diffusion (extracellular to periplasm)
   O2 [extracellular space] <=> O2 [periplasm]
   Genes: phoE or ompF or ompN or ompC

203. Octanoate transport via diffusion (extracellular to periplasm)
   Octanoate (n-C8:0) [extracellular space] <=> Octanoate (n-C8:0) [periplasm]
   Genes: phoE or ompF or ompN or ompC

204. Phenethylamine transport via diffusion (extracellular to periplasm)
   Phenethylamine [extracellular space] <=> Phenethylamine [periplasm]
   Genes: phoE or ompF or ompN or ompC

205. L-phenylalanine transport via diffusion (extracellular to periplasm)
   L-Phenylalanine [extracellular space] <=> L-Phenylalanine [periplasm]
   Genes: phoE or ompF or ompN or ompC

206. Phosphate transport via diffusion (extracellular to periplasm)
   Phosphate [extracellular space] <=> Phosphate [periplasm]
   Genes: phoE or ompF or ompN or ompC

207. Pantothenate transport via diffusion (extracellular to periplasm)
   (R)-Pantothenate [extracellular space] <=> (R)-Pantothenate [periplasm]
   Genes: phoE or ompF or ompN or ompC

208. Propanal transport via diffusion (extracellular to periplasm)
   Propanal [extracellular space] <=> Propanal [periplasm]
   Genes: phoE or ompF or ompN or ompC

209. Propionate transport via diffusion
   Propionate (n-C3:0) [extracellular space] <=> Propionate (n-C3:0) [periplasm]
   Genes: phoE or ompF or ompN or ompC

210. Pyridoxal transport via diffusion (extracellular)
   Pyridoxal [extracellular space] <=> Pyridoxal [periplasm]
   Genes: phoE or ompF or ompN or ompC

211. 3-phenylpropionate transport via diffusion (extracellular to periplasm)
   Phenylpropanoate [extracellular space] <=> Phenylpropanoate [periplasm]
   Genes: phoE or ompF or ompN or ompC

212. Phosphonate transport via diffusion (extracellular to periplasm)
   Phosphonate [extracellular space] <=> Phosphonate [periplasm]
   Genes: phoE or ompF or ompN or ompC

213. L-Prolinylglycine transport via diffusion (extracellular to periplasm)
   L-Prolinylglycine [extracellular space] <=> L-Prolinylglycine [periplasm]
   Genes: phoE or ompF or ompN or ompC

214. L-proline transport via diffusion (extracellular to periplasm)
   L-Proline [extracellular space] <=> L-Proline [periplasm]
   Genes: phoE or ompF or ompN or ompC

215. Psicoselysine transporter via diffusion (extracellular)
   Psicoselysine [extracellular space] <=> Psicoselysine [periplasm]
   Genes: phoE or ompF or ompN or ompC

216. D-sorbitol transport via diffusion (extracellular to periplasm)
   D-Sorbitol [extracellular space] <=> D-Sorbitol [periplasm]
   Genes: phoE or ompF or ompN or ompC

217. Phospho-L-serine transport via diffusion (extracellular to periplasm)
   O-Phospho-L-serine [extracellular space] <=> O-Phospho-L-serine [periplasm]
   Genes: phoE or ompF or ompN or ompC

218. Selenate transport via diffusion (extracellular to periplasm)
   Selenate [extracellular space] <=> Selenate [periplasm]
   Genes: phoE or ompF or ompN or ompC

219. Pyruvate transport via diffusion (extracellular to periplasm)
   Pyruvate [extracellular space] <=> Pyruvate [periplasm]
   Genes: phoE or ompF or ompN or ompC

220. L-serine transport via diffusion (extracellular to periplasm)
   L-Serine [extracellular space] <=> L-Serine [periplasm]
   Genes: phoE or ompF or ompN or ompC

221. Putrescine transport via diffusion (extracellular to periplasm)
   Putrescine [extracellular space] <=> Putrescine [periplasm]
   Genes: phoE or ompF or ompN or ompC

222. Quinate transport via diffusion (extracellular to periplasm)
   Quinate [extracellular space] <=> Quinate [periplasm]
   Genes: phoE or ompF or ompN or ompC

223. Shikimate transport via diffusion (extracellular to periplasm)
   Shikimate [extracellular space] <=> Shikimate [periplasm]
   Genes: phoE or ompF or ompN or ompC

224. Selenite transport via diffusion (extracellular to periplasm)
   Selenite [extracellular space] <=> Selenite [periplasm]
   Genes: phoE or ompF or ompN or ompC

225. SO2 transport via diffusion (extracellular to periplasm)
   Sulfur dioxide [extracellular space] <=> Sulfur dioxide [periplasm]
   Genes: phoE or ompF or ompN or ompC

226. Sulfite transport via diffusion (extracellular to periplasm)
   Sulfite [extracellular space] <=> Sulfite [periplasm]
   Genes: phoE or ompF or ompN or ompC

227. Sulfate transport via diffusion (extracellular to periplasm)
   Sulfate [extracellular space] <=> Sulfate [periplasm]
   Genes: phoE or ompF or ompN or ompC

228. Pyridoxamine transport via diffusion (extracellular)
   Pyridoxamine [extracellular space] <=> Pyridoxamine [periplasm]
   Genes: phoE or ompF or ompN or ompC

229. Pyridoxine transport via diffusion (extracellular)
   Pyridoxine [extracellular space] <=> Pyridoxine [periplasm]
   Genes: phoE or ompF or ompN or ompC

230. Spermidine transport via diffusion (extracellular to periplasm)
   Spermidine [extracellular space] <=> Spermidine [periplasm]
   Genes: phoE or ompF or ompN or ompC

231. Thiamine transport via diffusion (extracellular to periplasm)
   Thiamin [extracellular space] <=> Thiamin [periplasm]
   Genes: phoE or ompF or ompN or ompC

232. Phospho-L-threonine transport via diffusion (extracellular to periplasm)
   L-Threonine O-3-phosphate [extracellular space] <=> L-Threonine O-3-phosphate [periplasm]
   Genes: phoE or ompF or ompN or ompC

233. Succinate transport via diffusion (extracellular to periplasm)
   Succinate [extracellular space] <=> Succinate [periplasm]
   Genes: phoE or ompF or ompN or ompC

234. L-threonine transport via diffusion (extracellular to periplasm)
   L-Threonine [extracellular space] <=> L-Threonine [periplasm]
   Genes: phoE or ompF or ompN or ompC

235. Sucrose transport transport via diffusion (extracellular to periplasm)
   Sucrose C12H22O11 [extracellular space] <=> Sucrose C12H22O11 [periplasm]
   Genes: phoE or ompF or ompN or ompC

236. Thymine transport via diffusion (extracellular to periplasm)
   Thymine C5H6N2O2 [extracellular space] <=> Thymine C5H6N2O2 [periplasm]
   Genes: phoE or ompF or ompN or ompC

237. Ribose 5-phosphate transport via diffusion (extracellular to periplasm)
   Alpha-D-Ribose 5-phosphate [extracellular space] <=> Alpha-D-Ribose 5-phosphate [periplasm]
   Genes: phoE or ompF or ompN or ompC

238. Trimethylamine N-oxide transport via diffusion (extracellular to periplasm)
   Trimethylamine N-oxide [extracellular space] <=> Trimethylamine N-oxide [periplasm]
   Genes: phoE or ompF or ompN or ompC

239. Sulfoaceate transport via diffusion (extracellular to periplasm)
   Sulfoacetate [extracellular space] <=> Sulfoacetate [periplasm]
   Genes: phoE or ompF or ompN or ompC

240. D-tartrate transport via diffusion (extracellular to periplasm)
   D-tartrate [extracellular space] <=> D-tartrate [periplasm]
   Genes: phoE or ompF or ompN or ompC

241. Trimethylamine transport via diffusion (extracellular to periplasm)
   Trimethylamine [extracellular space] <=> Trimethylamine [periplasm]
   Genes: phoE or ompF or ompN or ompC

242. Tartrate transport via diffusion (extracellular to periplasm)
   L-tartrate [extracellular space] <=> L-tartrate [periplasm]
   Genes: phoE or ompF or ompN or ompC

243. Taurine transport via diffusion (extracellular to periplasm)
   Taurine C2H7NO3S [extracellular space] <=> Taurine C2H7NO3S [periplasm]
   Genes: phoE or ompF or ompN or ompC

244. Thiocyanate transport via diffusion (extracellular to periplasm)
   Thiocyanate [extracellular space] <=> Thiocyanate [periplasm]
   Genes: phoE or ompF or ompN or ompC

245. Trehalose transport via diffusion (extracellular to periplasm)
   Trehalose [extracellular space] <=> Trehalose [periplasm]
   Genes: phoE or ompF or ompN or ompC

246. Thymidine transport via diffusion (extracellular to periplasm)
   Thymidine C10H14N2O5 [extracellular space] <=> Thymidine C10H14N2O5 [periplasm]
   Genes: phoE or ompF or ompN or ompC

247. L-tryptophan transport via diffusion (extracellular to periplasm)
   L-Tryptophan [extracellular space] <=> L-Tryptophan [periplasm]
   Genes: phoE or ompF or ompN or ompC

248. Thiosulfate transport via diffusion (extracellular to periplasm)
   Thiosulfate [extracellular space] <=> Thiosulfate [periplasm]
   Genes: phoE or ompF or ompN or ompC

249. Tetracycline transport via diffusion (extracellular to periplasm)
   Tetracycline [extracellular space] <=> Tetracycline [periplasm]
   Genes: phoE or ompF or ompN or ompC

250. Tyramine transport via diffusion (extracellular to periplasm)
   Tyramine [extracellular space] <=> Tyramine [periplasm]
   Genes: phoE or ompF or ompN or ompC

251. Phopho-L-tyrosine transport via diffusion (extracellular to periplasm)
   Phosphotyrosine [extracellular space] <=> Phosphotyrosine [periplasm]
   Genes: phoE or ompF or ompN or ompC

252. L-tyrosine transport via diffusion (extracellular to periplasm)
   L-Tyrosine [extracellular space] <=> L-Tyrosine [periplasm]
   Genes: phoE or ompF or ompN or ompC

253. Tungstate transport via diffusion (extracellular to periplasm)
   Tungstate [extracellular space] <=> Tungstate [periplasm]
   Genes: phoE or ompF or ompN or ompC

254. UDP-N-acetyl-D-glucosamine transport via diffusion (extracellular to periplasm)
   UDP-N-acetyl-D-glucosamine [extracellular space] <=> UDP-N-acetyl-D-glucosamine [periplasm]
   Genes: phoE or ompF or ompN or ompC

255. L-valine transport via diffusion (extracellular to periplasm)
   L-Valine [extracellular space] <=> L-Valine [periplasm]
   Genes: phoE or ompF or ompN or ompC

256. UDP-N-acetyl-D-galactosamine transport via diffusion (extracellular to periplasm)
   UDP-N-acetyl-D-galactosamine [extracellular space] <=> UDP-N-acetyl-D-galactosamine [periplasm]
   Genes: phoE or ompF or ompN or ompC

257. UDPgalactose transport via diffusion (extracellular to periplasm)
   UDPgalactose [extracellular space] <=> UDPgalactose [periplasm]
   Genes: phoE or ompF or ompN or ompC

258. Xanthine transport via diffusion (extracellular to periplasm)
   Xanthine [extracellular space] <=> Xanthine [periplasm]
   Genes: phoE or ompF or ompN or ompC

259. XMP transport via diffusion (extracellular to periplasm)
   Xanthosine 5'-phosphate [extracellular space] <=> Xanthosine 5'-phosphate [periplasm]
   Genes: phoE or ompF or ompN or ompC

260. Xanthosine transport via diffusion (extracellular to periplasm)
   Xanthosine [extracellular space] <=> Xanthosine [periplasm]
   Genes: phoE or ompF or ompN or ompC

261. Ribose transport via diffusion (extracellular to periplasm)
   D-Ribose [extracellular space] <=> D-Ribose [periplasm]
   Genes: phoE or ompF or ompN or ompC

262. UDP-D-glucuronate transport via diffusion (extracellular to periplasm)
   UDP-D-glucuronate [extracellular space] <=> UDP-D-glucuronate [periplasm]
   Genes: phoE or ompF or ompN or ompC

263. L-xylulose transport via diffusion (extracellular to periplasm)
   L-Xylulose [extracellular space] <=> L-Xylulose [periplasm]
   Genes: phoE or ompF or ompN or ompC

264. UDPglucose transport via diffusion (extracellular to periplasm)
   UDPglucose [extracellular space] <=> UDPglucose [periplasm]
   Genes: phoE or ompF or ompN or ompC

265. D-xylose transport via diffusion (extracellular to periplasm)
   D-Xylose [extracellular space] <=> D-Xylose [periplasm]
   Genes: phoE or ompF or ompN or ompC

266. Zinc (Zn+2) transport via diffusion (extracellular to periplasm)
   Zinc [extracellular space] <=> Zinc [periplasm]
   Genes: phoE or ompF or ompN or ompC

267. L-rhamnose transport via diffusion (extracellular to periplasm)
   L-Rhamnose [extracellular space] <=> L-Rhamnose [periplasm]
   Genes: phoE or ompF or ompN or ompC

268. UMP transport via diffusion (extracellular to periplasm)
   UMP C9H11N2O9P [extracellular space] <=> UMP C9H11N2O9P [periplasm]
   Genes: phoE or ompF or ompN or ompC

269. Uracil transport via diffusion (extracellular to periplasm)
   Uracil [extracellular space] <=> Uracil [periplasm]
   Genes: phoE or ompF or ompN or ompC

270. Urea transport via diffusion (extracellular to periplasm)
   Urea CH4N2O [extracellular space] <=> Urea CH4N2O [periplasm]
   Genes: phoE or ompF or ompN or ompC

Subsystem: Transport, Outer Membrane Porin